One subsystem of Generic genome-scale metabolic model of Homo sapiens (vttresearch/Comp2GPR), a genome-scale metabolic model of Homo sapiens: 64 reactions and 14 genes.
The model file names no subsystems; reactions are grouped by the subsystem or pathway that their identifiers have in BiGG, VMH, KEGG or MetaCyc, so a group may be only a fragment of its pathway.

reaction | equation | compartment | EC | gene rule | PMID
C-14 Sterol Reductase | 4,4-dimethyl-5alpha-cholesta-8,14,24-trien-3beta-ol + H+ + NADPH -> 14-demethyllanosterol + NADP+ | endoplasmic reticulum | 1.3.1.70 | TM7SF2 | 11969204, 16784888, 7946524
ATP:(R)-mevalonate 5-phosphotransferase | (R)-mevalonate + ATP -> (R)-5-phosphomevalonate + ADP + H+ | cytosol | 2.7.1.36 | MVK | 1377680, 14730012, 11108725, 11111075, 12121718, 14730012, 17180682, 7904598
ATP:(R)-5-phosphomevalonate phosphotransferase | (R)-5-diphosphomevalonate + ADP <-> (R)-5-phosphomevalonate + ATP | cytosol | 2.7.4.2 | PMVK | 16519518, 14729858, 10191291, 11108725, 12121718, 14729858, 17180682, 8663599
ATP:(R)-5-diphosphomevalonate carboxy-lyase (adding ATP | (R)-5-diphosphomevalonate + ATP -> ADP + CO2 + isopentenyl-pPP + Pi | cytosol | 4.1.1.33 | MVD | 8626466, 11108725, 12121718, 12520181, 12736493, 12913254, 14972328, 15467276, 17180682, 8626466, 9375384
isopentenyl-diphosphate Delta3-Delta2-isomerase | isopentenyl-pPP -> dimethylallyl-PP | cytosol | 5.3.3.2 | IDI1 or IDI2 | 8806705, 11108725, 12121718, 17180682, 8806705
farnesyl-diphosphate:farnesyl-diphosphate farnesyltransferase | 2 farnesyl-PP -> PPi + presqualene-PP | cytosol | 2.5.1.21 | FDFT1 | 10896663, 11108725, 1527001, 17180682, 7864626, 8509416
(S)-2,3-Epoxysqualene mutase (cyclizing, lanosterol-forming) | squalene 2,3-oxide -> lanosterol | cytosol | 5.4.99.7 | LSS | 8593458, 5918048, 10484604, 11108725, 7639730, 7946524, 8993542
14-demethyllanosterol,ferrocytochrome-b5:oxygen oxidoreductase (hydroxylating) | 14-demethyllanosterol + H+ + NADPH + O2 -> 4alpha-hydroxymethyl-4beta-methyl-5alpha-cholesta-8,24-dien-3beta-ol + H2O + NADP+ | cytosol | 1.14.18.9 | MSMO1 or FAXDC2 | -
Lanosterol Synthase | squalene 2,3-oxide -> lanosterol | endoplasmic reticulum | 5.4.99.7 | LSS | 17925399, 17925400, 18830876, 18830877
4alpha-methylzymosterol:NADP+ 3-oxidoreductase | 3-keto-4-methylzymosterol + 3 H+ + NADP+ <-> 4alpha-methylzymosterol + NADPH | cytosol | 1.1.1.270 | HSD17B7 | 11969204, 10544267, 12732193, 12829805
Mevalonate Kinase (ATP) | (R)-mevalonate + ATP -> (R)-5-phosphomevalonate + ADP + H+ | peroxisome | 2.7.1.36 | MVK | 11111079
Phosphomevalonate Kinase | (R)-5-phosphomevalonate + ATP -> (R)-5-diphosphomevalonate + ADP | peroxisome | 2.7.4.2 | PMVK | 11111079
Diphosphomevalonate Decarboxylase | (R)-5-diphosphomevalonate + ATP -> ADP + CO2 + isopentenyl-pPP + Pi | peroxisome | 4.1.1.33 | MVD | 8188698
Isopentenyl-Diphosphate D-Isomerase | isopentenyl-pPP <-> dimethylallyl-PP | peroxisome | 5.3.3.2 | IDI1 or IDI2 | 11111079
Delta(14)-sterol reductase (4,4-dimethyl-5alpha-cholesta-8,14-dien-3-beta-ol) | 4,4-dimethyl-5alpha-cholesta-8,14-dien-3-beta-ol + H+ + NADPH -> 4,4-dimethyl-5alpha-cholesta-8-en-3-beta-ol + NADP+ | cytosol | 1.3.1.70 | LBR or TM7SF2 | 11111101
Acyl-CoA:cholesterol O-acyltransferase | cholesterol + tridecanoyl-CoA -> cholesterol-ester-tridec + CoA | endoplasmic reticulum | 2.3.1.26 | SOAT1 or SOAT2 | -
Acyl-CoA:cholesterol O-acyltransferase | (9E)-tetradecenoyl-CoA + cholesterol -> cholesterol-ester-9-tetrade + CoA | endoplasmic reticulum | 2.3.1.26 | SOAT1 or SOAT2 | -
Acyl-CoA:cholesterol O-acyltransferase | (7Z)-tetradecenoyl-CoA + cholesterol -> cholesterol-ester-7-tetrade + CoA | endoplasmic reticulum | 2.3.1.26 | SOAT1 or SOAT2 | -
Acyl-CoA:cholesterol O-acyltransferase | 5-tetradecenoyl-CoA + cholesterol -> cholesterol-ester-5-tetra + CoA | endoplasmic reticulum | 2.3.1.26 | SOAT1 or SOAT2 | -
Acyl-CoA:cholesterol O-acyltransferase | cholesterol + pentadecanoyl-CoA -> cholesterol-ester-penta + CoA | endoplasmic reticulum | 2.3.1.26 | SOAT1 or SOAT2 | -
Acyl-CoA:cholesterol O-acyltransferase | cholesterol + palmitoyl-CoA -> cholesterol-ester-palm + CoA | endoplasmic reticulum | 2.3.1.26 | SOAT1 or SOAT2 | 2760547, 7822296, 9242919
Acyl-CoA:cholesterol O-acyltransferase | 7-hexadecenoyl-CoA + cholesterol -> cholesterol-ester-7-hexa + CoA | endoplasmic reticulum | 2.3.1.26 | SOAT1 or SOAT2 | -
Acyl-CoA:cholesterol O-acyltransferase | cholesterol + palmitoleoyl-CoA -> cholesterol-ester-palmn + CoA | endoplasmic reticulum | 2.3.1.26 | SOAT1 or SOAT2 | 2760547, 7822296, 9242919
Acyl-CoA:cholesterol O-acyltransferase | (10Z)-heptadecenoyl-CoA + cholesterol -> cholesterol-ester-10-hepta + CoA | endoplasmic reticulum | 2.3.1.26 | SOAT1 or SOAT2 | -
Acyl-CoA:cholesterol O-acyltransferase | 9-heptadecenoyl-CoA + cholesterol -> cholesterol-ester-9-heptade + CoA | endoplasmic reticulum | 2.3.1.26 | SOAT1 or SOAT2 | -
Acyl-CoA:cholesterol O-acyltransferase | cholesterol + stearoyl-CoA -> cholesterol-ester-stea + CoA | endoplasmic reticulum | 2.3.1.26 | SOAT1 or SOAT2 | 2760547, 7822296, 9242919
Acyl-CoA:cholesterol O-acyltransferase | (13Z)-octadecenoyl-CoA + cholesterol -> cholesterol-ester-13-octade + CoA | endoplasmic reticulum | 2.3.1.26 | SOAT1 or SOAT2 | -
Acyl-CoA:cholesterol O-acyltransferase | cholesterol + cis-vaccenoyl-CoA -> cholesterol-ester-cis-vac + CoA | endoplasmic reticulum | 2.3.1.26 | SOAT1 or SOAT2 | -
Acyl-CoA:cholesterol O-acyltransferase | cholesterol + oleoyl-CoA -> cholesterol-ester-ol + CoA | endoplasmic reticulum | 2.3.1.26 | SOAT1 or SOAT2 | 2760547, 7822296, 9242919
Acyl-CoA:cholesterol O-acyltransferase | (9E)-octadecenoyl-CoA + cholesterol -> cholesterol-ester-9-octa + CoA | endoplasmic reticulum | 2.3.1.26 | SOAT1 or SOAT2 | -
Acyl-CoA:cholesterol O-acyltransferase | (7Z)-octadecenoyl-CoA + cholesterol -> cholesterol-ester-7-octade + CoA | endoplasmic reticulum | 2.3.1.26 | SOAT1 or SOAT2 | -
Acyl-CoA:cholesterol O-acyltransferase | (6Z,9Z)-octadecadienoyl-CoA + cholesterol -> cholesterol-ester-6,9-octa + CoA | endoplasmic reticulum | 2.3.1.26 | SOAT1 or SOAT2 | -
Acyl-CoA:cholesterol O-acyltransferase | cholesterol + nonadecanoyl-CoA -> cholesterol-ester-nanode + CoA | endoplasmic reticulum | 2.3.1.26 | SOAT1 or SOAT2 | -
Acyl-CoA:cholesterol O-acyltransferase | (13Z)-eicosenoyl-CoA + cholesterol -> cholesterol-ester-13-eicose + CoA | endoplasmic reticulum | 2.3.1.26 | SOAT1 or SOAT2 | -
Acyl-CoA:cholesterol O-acyltransferase | (11Z)-eicosenoyl-CoA + cholesterol -> cholesterol-ester-11-eico + CoA | endoplasmic reticulum | 2.3.1.26 | SOAT1 or SOAT2 | -
Acyl-CoA:cholesterol O-acyltransferase | 9-eicosenoyl-CoA + cholesterol -> cholesterol-ester-9-eicose + CoA | endoplasmic reticulum | 2.3.1.26 | SOAT1 or SOAT2 | -
Acyl-CoA:cholesterol O-acyltransferase | (8Z,11Z)-eicosadienoyl-CoA + cholesterol -> cholesterol-ester-8,11-eico + CoA | endoplasmic reticulum | 2.3.1.26 | SOAT1 or SOAT2 | -
Acyl-CoA:cholesterol O-acyltransferase | (5Z,8Z,11Z)-eicosatrienoyl-CoA + cholesterol -> cholesterol-ester-5,8,11-eico + CoA | endoplasmic reticulum | 2.3.1.26 | SOAT1 or SOAT2 | -
Acyl-CoA:cholesterol O-acyltransferase | cholesterol + heneicosanoyl-CoA -> cholesterol-ester-heneico + CoA | endoplasmic reticulum | 2.3.1.26 | SOAT1 or SOAT2 | -
Acyl-CoA:cholesterol O-acyltransferase | (11Z)-docosenoyl-CoA + cholesterol -> cholesterol-ester-11-docose + CoA | endoplasmic reticulum | 2.3.1.26 | SOAT1 or SOAT2 | -
Acyl-CoA:cholesterol O-acyltransferase | cholesterol + tricosanoyl-CoA -> cholesterol-ester-trico + CoA | endoplasmic reticulum | 2.3.1.26 | SOAT1 or SOAT2 | -
Acyl-CoA:cholesterol O-acyltransferase | cholesterol + tetracosanoyl-CoA -> cholesterol-ester-tetraco + CoA | endoplasmic reticulum | 2.3.1.26 | SOAT1 or SOAT2 | -
Acyl-CoA:cholesterol O-acyltransferase | (15Z)-tetracosenoyl-CoA + cholesterol -> cholesterol-ester-15-tetra + CoA | endoplasmic reticulum | 2.3.1.26 | SOAT1 or SOAT2 | -
Acyl-CoA:cholesterol O-acyltransferase | cholesterol + hexacosanoyl-CoA -> cholesterol-ester-hexacosa + CoA | endoplasmic reticulum | 2.3.1.26 | SOAT1 or SOAT2 | -
Acyl-CoA:cholesterol O-acyltransferase | cholesterol + hexacosenoyl-CoA -> cholesterol-ester-hexecose + CoA | endoplasmic reticulum | 2.3.1.26 | SOAT1 or SOAT2 | -
Acyl-CoA:cholesterol O-acyltransferase | cholesterol + linolenoyl-CoA -> cholesterol-ester-linolen + CoA | endoplasmic reticulum | 2.3.1.26 | SOAT1 or SOAT2 | 2760547, 7822296, 9242919
Acyl-CoA:cholesterol O-acyltransferase | (6Z,9Z,12Z,15Z)-octadecatetraenoyl-CoA + cholesterol -> cholesterol-ester-6,9,12,15-octa + CoA | endoplasmic reticulum | 2.3.1.26 | SOAT1 or SOAT2 | -
Acyl-CoA:cholesterol O-acyltransferase | (8Z,11Z,14Z,17Z)-eicosatetraenoyl-CoA + cholesterol -> cholesterol-ester-8,11,14,17-eico + CoA | endoplasmic reticulum | 2.3.1.26 | SOAT1 or SOAT2 | -
Acyl-CoA:cholesterol O-acyltransferase | (9Z,12Z,15Z,18Z,21Z)-tetracosapentaenoyl-CoA + cholesterol -> cholesterol-ester-9,12,15,18,21-tetra + CoA | endoplasmic reticulum | 2.3.1.26 | SOAT1 or SOAT2 | -
Acyl-CoA:cholesterol O-acyltransferase | (6Z,9Z,12Z,15Z,18Z,21Z)-tetracosahexaenoyl-CoA + cholesterol -> cholesterol-ester-6,9,12,15,18,21-tetra + CoA | endoplasmic reticulum | 2.3.1.26 | SOAT1 or SOAT2 | -
Acyl-CoA:cholesterol O-acyltransferase | (4Z,7Z,10Z,13Z,16Z,19Z)-docosahexaenoyl-CoA + cholesterol -> cholesterol-ester-4,7,10,13,16,19-doco + CoA | endoplasmic reticulum | 2.3.1.26 | SOAT1 or SOAT2 | -
Acyl-CoA:cholesterol O-acyltransferase | (11Z,14Z,17Z)-eicosatrienoyl-CoA + cholesterol -> cholesterol-ester-11,14,17-eico + CoA | endoplasmic reticulum | 2.3.1.26 | SOAT1 or SOAT2 | -
Acyl-CoA:cholesterol O-acyltransferase | 13,16,19-docosatrienoyl-CoA + cholesterol -> cholesterol-ester-13,16,19-doco + CoA | endoplasmic reticulum | 2.3.1.26 | SOAT1 or SOAT2 | -
Acyl-CoA:cholesterol O-acyltransferase | 10,13,16,19-docosatetraenoyl-CoA + cholesterol -> cholesterol-ester-10,13,16,19-docosa + CoA | endoplasmic reticulum | 2.3.1.26 | SOAT1 or SOAT2 | -
Acyl-CoA:cholesterol O-acyltransferase | 12,15,18,21-tetracosatetraenoyl-CoA + cholesterol -> cholesterol-ester-12,15,18,21-tetracosa + CoA | endoplasmic reticulum | 2.3.1.26 | SOAT1 or SOAT2 | -
Acyl-CoA:cholesterol O-acyltransferase | cholesterol + linoleoyl-CoA -> cholesterol-ester-lin + CoA | endoplasmic reticulum | 2.3.1.26 | SOAT1 or SOAT2 | 2760547, 7822296, 9242919
Acyl-CoA:cholesterol O-acyltransferase | cholesterol + gamma-linolenoyl-CoA -> cholesterol-ester-gamma-lin + CoA | endoplasmic reticulum | 2.3.1.26 | SOAT1 or SOAT2 | 2760547, 7822296, 9242919
Acyl-CoA:cholesterol O-acyltransferase | arachidonyl-CoA + cholesterol -> cholesterol-ester-arach + CoA | endoplasmic reticulum | 2.3.1.26 | SOAT1 or SOAT2 | 2760547, 7822296, 9242919
Acyl-CoA:cholesterol O-acyltransferase | (7Z,10Z,13Z,16Z)-docosatetraenoyl-CoA + cholesterol -> cholesterol-ester-7,10,13,16-docosa + CoA | endoplasmic reticulum | 2.3.1.26 | SOAT1 or SOAT2 | -
Acyl-CoA:cholesterol O-acyltransferase | (9Z,12Z,15Z,18Z)-tetracosatetraenoyl-CoA + cholesterol -> cholesterol-ester-9,12,15,18-tetraco + CoA | endoplasmic reticulum | 2.3.1.26 | SOAT1 or SOAT2 | -
Acyl-CoA:cholesterol O-acyltransferase | (6Z,9Z,12Z,15Z,18Z)-tetracosapentaenoyl-CoA + cholesterol -> cholesterol-ester-6,9,12,15,18-tetraco + CoA | endoplasmic reticulum | 2.3.1.26 | SOAT1 or SOAT2 | -
Acyl-CoA:cholesterol O-acyltransferase | (4Z,7Z,10Z,13Z,16Z)-docosapentaenoyl-CoA + cholesterol -> cholesterol-ester-4,7,10,13,16-docosa + CoA | endoplasmic reticulum | 2.3.1.26 | SOAT1 or SOAT2 | -
Acyl-CoA:cholesterol O-acyltransferase | (13Z,16Z)-docosadienoyl-CoA + cholesterol -> cholesterol-ester-13,16-docosa + CoA | endoplasmic reticulum | 2.3.1.26 | SOAT1 or SOAT2 | -
Acyl-CoA:cholesterol O-acyltransferase | 10,13,16-docosatrienoyl-CoA + cholesterol -> cholesterol-ester-10,13,16-docosa + CoA | endoplasmic reticulum | 2.3.1.26 | SOAT1 or SOAT2 | -

Subsystem: Steroid biosynthesis